Automatically generated model for Zebrafish-Skin-dko - Zebrafish-Skin-dko (SimonLammmm/ad-pd-retinoid): Transport, Endoplasmic Reticular
Organism: an organism or community that the file does not name
3 reactions.
The model file names no subsystems; reactions are grouped by the subsystem or pathway that their identifiers have in BiGG, VMH, KEGG or MetaCyc, so a group may be only a fragment of its pathway.

- Acetyl-CoA [cytoplasm] <-> Acetyl-CoA [endoplasmic reticulum lumen]. acetyl-coa transport, no gene assigned.
- ATP [cytoplasm] + AMP [endoplasmic reticulum lumen] <-> ATP [endoplasmic reticulum lumen] + AMP [cytoplasm]. AMP/ATP transporter, endoplasmic reticulum, no gene assigned.
- Diphosphate [cytoplasm] <-> Diphosphate [endoplasmic reticulum lumen]. Diphosphate transporter, endoplasmic reticulum, no gene assigned.